AGORA2 Bacteroides fragilis 638R: Biotin metabolism
Organism: Bacteroides fragilis 638R
6 reactions and 9 genes.

- L-alanine + H+ + Pimeloyl-CoA <=> 8-Amino-7-oxononanoate + CO2 + CoA in the cytosol. 8-amino-7-oxononanoate synthase (EC 2.3.1.47), encoded by 862962.26.peg.1624 or 862962.26.peg.2022.
- 8-Amino-7-oxononanoate + S-Adenosyl-L-methionine <=> S-Adenosyl-4-methylthio-2-oxobutanoate + 7,8-Diaminononanoate in the cytosol. adenosylmethionine-8-amino-7-oxononanoate transaminase (EC 2.6.1.62), encoded by 862962.26.peg.1625.
- ATP + CO2 + 7,8-Diaminononanoate => ADP + Dethiobiotin + 3 H+ + phosphate in the cytosol. dethiobiotin synthase (EC 6.3.3.3), encoded by 862962.26.peg.1622.
- S-Adenosyl-L-methionine + Dethiobiotin + Sulfur => Biotin + 5-Deoxyadenosine + H+ + L-methionine in the cytosol. Biotin synthase (EC 2.8.1.6), encoded by 862962.26.peg.1625.
- Biotinyl-5-AMP + Diphosphate => ATP + Biotin + H+ in the cytosol. biotin-[acetyl-CoA-carboxylase] ligase, irreversible (EC 6.2.1.11, 6.3.4.9, 6.3.4.10, 6.3.4.11, 6.3.4.15), encoded by 862962.26.peg.700.
- Holocarboxylase (biotin covalent bound to Lys residue of apoC) + ATP + Bicarbonate => ADP + Carboxybiotin-carboxyl-carrier protein + H+ + phosphate in the cytosol. biotin-carboxyl-carrier-protein:carbon-dioxide ligase (ADP-forming), encoded by (862962.26.peg.3488 or 862962.26.peg.1634) and (862962.26.peg.1633 or 862962.26.peg.3487) and 862962.26.peg.700.